Pathway: Inositol phosphate metabolism - Rhodopseudomonas palustris CGA009
KEGG pathway rpa00562
Organism: Rhodopseudomonas palustris CGA009 (Prokaryotes > Bacteria > Alphaproteobacteria > Rhodopseudomonas)
Derived from the reference map by orthology, which does not show that the pathway is active here.
Class: Metabolism > Carbohydrate metabolism

Reactions
* 1D-myo-Inositol 3-phosphate => myo-Inositol. 1D-myo-Inositol 3-phosphate + H2O <=> myo-Inositol + Orthophosphate (R01187, EC 3.1.3.25). Catalysed by myo-inositol-1(or 4)-monophosphatase: TX73_004830, TX73_005935.
* Inositol 1-phosphate => myo-Inositol. Inositol 1-phosphate + H2O <=> myo-Inositol + Orthophosphate (R01185, EC 3.1.3.25). Catalysed by myo-inositol-1(or 4)-monophosphatase: TX73_004830, TX73_005935.
* 3-Oxopropanoate => Acetyl-CoA. 3-Oxopropanoate + CoA + NAD+ <=> Acetyl-CoA + CO2 + NADH + H+ (R00705, EC 1.2.1.18, 1.2.1.27). Catalysed by malonate-semialdehyde dehydrogenase (acetylating) / methylmalonate-semialdehyde dehydrogenase: TX73_017860.
* 3-Oxopropanoate => Acetyl-CoA. 3-Oxopropanoate + CoA + NADP+ <=> Acetyl-CoA + CO2 + NADPH + H+ (R00706, EC 1.2.1.18). Catalysed by malonate-semialdehyde dehydrogenase (acetylating) / methylmalonate-semialdehyde dehydrogenase: TX73_017860.
* Glycerone phosphate => D-Glyceraldehyde 3-phosphate. D-Glyceraldehyde 3-phosphate <=> Glycerone phosphate (R01015, EC 5.3.1.1). Catalysed by triosephosphate isomerase (TIM): tpiA (TX73_014970).
* myo-Inositol 4-phosphate => myo-Inositol. myo-Inositol 4-phosphate + H2O <=> myo-Inositol + Orthophosphate (R01186, EC 3.1.3.25). Catalysed by myo-inositol-1(or 4)-monophosphatase: TX73_004830, TX73_005935.

Compounds on the reference map, across all species
Acetyl-CoA; D-Glucose 6-phosphate; Glycerone phosphate; D-Glyceraldehyde 3-phosphate; myo-Inositol; D-Glucuronate; 3-Oxopropanoate; D-Tagaturonate; 1,2-Diacyl-sn-glycerol; 2,4,6/3,5-Pentahydroxycyclohexanone; Inositol 1-phosphate; 1-Phosphatidyl-D-myo-inositol; Phytic acid; 1D-myo-Inositol 1,4-bisphosphate; 1D-myo-Inositol 1,3,4-trisphosphate; D-myo-Inositol 1,4,5-trisphosphate; 1D-myo-Inositol 1,3,4,5-tetrakisphosphate; 1-Phosphatidyl-1D-myo-inositol 4-phosphate; 1D-myo-Inositol 1,3,4,5,6-pentakisphosphate; myo-Inositol 4-phosphate; D-Bornesitol; L-Bornesitol; 1D-myo-Inositol 3-phosphate; D-myo-Inositol 1,3-bisphosphate; D-myo-Inositol 3,4-bisphosphate; 3D-3,5/4-Trihydroxycyclohexane-1,2-dione; 1D-myo-Inositol 1,3,4,6-tetrakisphosphate; 1D-myo-Inositol 3,4,5,6-tetrakisphosphate; 1-Phosphatidyl-1D-myo-inositol 3-phosphate; D-myo-Inositol 1,2,4,5,6-pentakisphosphate; Inositol 1,2,3,5,6-pentakisphosphate; 1-Phosphatidyl-D-myo-inositol 4,5-bisphosphate; Phosphatidylinositol-3,4,5-trisphosphate; scyllo-Inositol; 2-Deoxy-5-keto-D-gluconic acid; 2-Deoxy-5-keto-D-gluconic acid 6-phosphate; 1-Phosphatidyl-1D-myo-inositol 3,4-bisphosphate; 1D-myo-Inositol 1,4,5,6-tetrakisphosphate; 1-Phosphatidyl-1D-myo-inositol 3,5-bisphosphate; 1-Phosphatidyl-1D-myo-inositol 5-phosphate; 5-Deoxy-D-glucuronate; CDP-1L-myo-inositol; Bis(1L-myo-inositol)-3,1'-phosphate 1-phosphate; 1D-chiro-Inositol; 1-Keto-D-chiro-inositol; 3-Dehydro-scyllo-inosose; 5-Dehydro-L-gluconate

Related pathways
* Glycolysis / Gluconeogenesis; Citrate cycle (TCA cycle); Pentose and glucuronate interconversions; Glycerophospholipid metabolism
